One subsystem of 1206733.4 (emmamglass/ProbioticsAndWomensHealth), a genome-scale metabolic model of Nocardia niigatensis NBRC 100131: 5 reactions and 6 genes.
The model file names no subsystems; reactions are grouped by the subsystem or pathway that their identifiers have in BiGG, VMH, KEGG or MetaCyc, so a group may be only a fragment of its pathway.
Gene identifiers with a prefix, such as nsr:NS506_05845, appear to be sequence matches in KEGG and can belong to other species.

1. 1-Deoxy-D-Xylulose-5-Phosphate Synthase, EC 2.2.1.7
   Pyruvate + H+ + Glyceraldehyde3-phosphate => 1-deoxy-D-xylulose5-phosphate + CO2  (cytosol)
   Genes: nsr:NS506_05845

2. ATP:thiamine phosphotransferase, EC 2.7.1.89
   ADP + Thiamine phosphate => ATP + Thiamin  (cytosol)
   Genes: ete:ETEE_3932

3. Rxnqt-4191.D, EC 3.1.3.-, 3.1.3.100, 3.1.3.2
   H2O + Thiamine phosphate => Phosphate + H+ + Thiamin  (cytosol)
   Genes: ars:ADJ73_04910 or nsr:NS506_00832 or psuu:Psuf_007680

4. Thiamin Diphosphate Phosphohydrolase, EC 3.6.1.15
   H2O + TPP <=> Phosphate + H+ + Thiamine phosphate  (cytosol)
   Genes: nsr:NS506_00832 or psuu:Psuf_007680

5. ATP:thiamin-phosphate phosphotransferase, EC 2.7.4.16
   ATP + Thiamine phosphate => ADP + TPP  (cytosol)
   Genes: nsr:NS506_06546

Subsystem: Thiamine metabolism